Propanoate metabolism in Streptococcus mitis bv 2 str SK95
Subsystem of AGORA2 Streptococcus mitis bv 2 str SK95, a genome-scale metabolic model of Streptococcus mitis bv 2 str SK95, version 2.01. It holds 8 reactions and 12 genes.

1. 2-Hydroxybutyrate:NAD+ Oxidoreductase (2HBO), EC 1.1.1.27
   2-Hydroxybutyrate + NAD+ <-> 2-Oxobutanoate + H+ + NADH  (cytosol)
   Genes: HMPREF9965_RS02870 or WP_000204721.1

2. 2-Oxobutanoate formate lyase (OBTFL), EC 2.3.1.54
   2-Oxobutanoate + CoA -> Formate + Propanoyl-CoA  (cytosol)
   Genes: HMPREF9965_RS11320

3. Phosphate acetyltransferase (PTA2), EC 2.3.1.8
   phosphate + Propanoyl-CoA -> CoA + Propanoyl phosphate  (cytosol)
   Genes: WP_000451593.1 or HMPREF9965_RS09030

4. Propionate kinase (PPAKr), EC 2.7.2.1
   ADP + Propanoyl phosphate <-> ATP + Propionate  (cytosol)
   Genes: WP_000167781.1 or HMPREF9965_RS11590

5. S 2 Methyl 3 oxopropanoyl CoA pyruvate carboxyltransferase (PYRCT)
   (S)-methylmalonyl-CoA(5-) + Pyruvate <-> Oxaloacetate + Propanoyl-CoA  (cytosol)
   Genes: WP_001293858.1 or HMPREF9965_RS08565

6. Malonyl CoA pyruvate carboxytransferase (MALCOAPYRCT)
   Malonyl-CoA + Pyruvate <-> Acetyl-CoA + Oxaloacetate  (cytosol)
   Genes: HMPREF9965_RS08565 or WP_001293858.1

7. ATP:branched-chain-fatty-acid 1-phosphotransferase (BFAPT)
   ATP + H+ + Isobutyrate, 2-Methylpropanoate <-> 2-Methylpropanoyl phosphate + ADP  (cytosol)
   Genes: WP_000869649.1

8. 3-Oxopropanoate:NADP+ oxidoreductase (decarboxylating, CoA-acetylating) (MMSAD5)
   CoA + 3-oxopropanoate + NADP+ <-> H+ + Malonyl-CoA + NADPH  (cytosol)
   Genes: HMPREF9965_RS08230 or WP_000542495.1